Membrane Lipid Metabolism in an organism or community that the file does not name
Subsystem of NT5045 (franciscozorrilla/melanie_screen_GEMs), a genome-scale metabolic model of an organism or community that the file does not name. It holds 13 reactions and 13 genes.
The model file names no subsystems; reactions are grouped by the subsystem or pathway that their identifiers have in BiGG, VMH, KEGG or MetaCyc, so a group may be only a fragment of its pathway.

reaction | equation | compartment | EC | gene rule | PMID
Acetyl-CoA carboxylase | Acetyl-CoA + ATP + Bicarbonate → ADP + H+ + Malonyl-CoA + Phosphate | cytosol | 6.4.1.2 | NZ_NNSR01000039_1_13 or (NZ_NNSR01000039_1_13 and NZ_NNSR01000039_1_15) or (NZ_NNSR01000039_1_14 and NZ_NNSR01000039_1_15) or (NZ_NNSR01000074_1_13 and NZ_NNSR01000074_1_14) or (NZ_NNSR01000039_1_11 and NZ_NNSR01000039_1_13 and NZ_NNSR01000039_1_15) or (NZ_NNSR01000039_1_11 and NZ_NNSR01000039_1_14 and NZ_NNSR01000039_1_15) or (NZ_NNSR01000039_1_13 and NZ_NNSR01000039_1_14 and NZ_NNSR01000039_1_15) or (NZ_NNSR01000039_1_11 and NZ_NNSR01000039_1_13 and NZ_NNSR01000039_1_14 and NZ_NNSR01000039_1_15) | -
Malonyl-CoA-ACP transacylase | Acyl carrier protein + Malonyl-CoA ⇌ CoA + Malonyl-[acyl-carrier protein] | cytosol | 2.3.1.86 | NZ_NNSR01000039_1_8 or NZ_NNSR01000069_1_43 or (NZ_NNSR01000039_1_8 and NZ_NNSR01000073_1_117) | -
Fatty acid biosynthesis (n-C12:0) | Acetoacetyl-ACP + 14 H+ + 4 Malonyl-[acyl-carrier protein] + 10 NADPH → 4 Acyl carrier protein + 4 CO2 + Dodecanoyl-ACP (n-C12:0ACP) + 5 H2O + 10 NADP+ | cytosol | - | NZ_NNSR01000069_1_44 | -
Acetyl-CoA ACP transacylase | Acyl carrier protein + Acetyl-CoA ⇌ Acetyl-ACP + CoA | cytosol | 2.3.1.86 | NZ_NNSR01000039_1_10 or NZ_NNSR01000069_1_43 or NZ_NNSR01000073_1_117 | -
Beta-ketoacyl-ACP synthase | Acetyl-ACP + H+ + Malonyl-[acyl-carrier protein] → Acyl carrier protein + Acetoacetyl-ACP + CO2 | cytosol | 2.3.1.86 | NZ_NNSR01000039_1_10 or NZ_NNSR01000069_1_44 | -
Fatty acid biosynthesis (n-C14:0) | Acetoacetyl-ACP + 17 H+ + 5 Malonyl-[acyl-carrier protein] + 12 NADPH → 5 Acyl carrier protein + 5 CO2 + 6 H2O + Myristoyl-ACP (n-C14:0ACP) + 12 NADP+ | cytosol | - | NZ_NNSR01000069_1_44 | -
Fatty acid biosynthesis (n-C16:0) | Acetoacetyl-ACP + 20 H+ + 6 Malonyl-[acyl-carrier protein] + 14 NADPH → 6 Acyl carrier protein + 6 CO2 + 7 H2O + 14 NADP+ + Palmitoyl-ACP (n-C16:0ACP) | cytosol | - | NZ_NNSR01000069_1_44 | -
Fatty acid biosynthesis (n-C18:1) | Acetoacetyl-ACP + 22 H+ + 7 Malonyl-[acyl-carrier protein] + 15 NADPH → 7 Acyl carrier protein + 7 CO2 + 8 H2O + 15 NADP+ + Cis-octadec-11-enoyl-[acyl-carrier protein] (n-C18:1) | cytosol | - | NZ_NNSR01000069_1_44 | -
3-hydroxy-myristoyl-ACP synthesis | Dodecanoyl-ACP (n-C12:0ACP) + 2 H+ + Malonyl-[acyl-carrier protein] + NADPH → (R)-3-Hydroxytetradecanoyl-[acyl-carrier protein] + Acyl carrier protein + CO2 + NADP+ | cytosol | - | NZ_NNSR01000039_1_10 or NZ_NNSR01000069_1_44 or (NZ_NNSR01000039_1_10 and NZ_NNSR01000069_1_45) | -
Beta-ketoacyl-ACP synthase (2) | Acetyl-CoA + H+ + Malonyl-[acyl-carrier protein] → Acetoacetyl-ACP + CO2 + CoA | cytosol | 2.3.1.180 | NZ_NNSR01000039_1_10 | -
Malonyl-ACP decarboxylase | H+ + Malonyl-[acyl-carrier protein] → Acetyl-ACP + CO2 | cytosol | 4.1.1.87 | NZ_NNSR01000039_1_10 | -
CDP-Diacylglycerol pyrophostatase (Ecoli) | H2O + 0.02 CDPdiacylglycerol (E coli) → CMP + 2 H+ + 0.02 Phosphatidate (E.coli) | cytosol | - | - | -
CDP-Diacylglycerol synthetase (Ecoli) | CTP + H+ + 0.02 Phosphatidate (E.coli) ⇌ Diphosphate + 0.02 CDPdiacylglycerol (E coli) | cytosol | - | NZ_NNSR01000026_1_41 | -